One subsystem of AGORA2 Lactobacillus salivarius CECT 5713, a genome-scale metabolic model of Lactobacillus salivarius CECT 5713, version 2.01: 18 reactions and 2 genes.
Reactions are grouped by the subsystem they have in other AGORA2 strains.

- L-alanyl-L-aspartate + H2O <=> L-alanine + L-aspartate in the cytoplasm. Hydrolysis of L-alanyl-L-aspartate (EC 3.4.11.23), encoded by HN6_RS06735 or HN6_RS05770. MetaNetX MNXR63966.
- L-alanyl-L-glutamine + H2O <=> L-alanine + L-glutamine in the cytoplasm. Hydrolysis of L-alanyl-L-glutamine (EC 3.4.11.23), encoded by HN6_RS06735 or HN6_RS05770. MetaNetX MNXR63967.
- L-alanyl-L-glutamate + H2O <=> L-alanine + L-glutamate in the cytoplasm. Hydrolysis of L-alanyl-L-glutamate (EC 3.4.11.23), encoded by HN6_RS06735 or HN6_RS05770. MetaNetX MNXR46338.
- L-alanylglycine + H2O <=> L-alanine + Glycine in the cytoplasm. Hydrolysis of L-alanylglycine (EC 3.4.11.23), encoded by HN6_RS06735 or HN6_RS05770. MetaNetX MNXR63968.
- L-alanyl-L-histidine + H2O <=> L-alanine + L-histidine in the cytoplasm. Hydrolysis of L-alanyl-L-histidine (EC 3.4.11.23), encoded by HN6_RS06735 or HN6_RS05770. MetaNetX MNXR63969.
- L-alanyl-L-leucine + H2O <=> L-alanine + L-leucine in the cytoplasm. Hydrolysis of L-alanyl-L-leucine (EC 3.4.11.23), encoded by HN6_RS06735 or HN6_RS05770. MetaNetX MNXR14387.
- L-alanyl-L-threonine + H2O <=> L-alanine + L-threonine in the cytoplasm. Hydrolysis of L-alanyl-L-threonine (EC 3.4.11.23), encoded by HN6_RS06735 or HN6_RS05770. MetaNetX MNXR80879.
- H2O + L-methionyl-L-alanine <=> L-alanine + L-methionine in the cytoplasm. Hydrolysis of L-methionyl-L-alanine (EC 3.4.11.23), encoded by HN6_RS06735 or HN6_RS05770. MetaNetX MNXR80876.
- Glycyl-L-methionine + H2O <=> Glycine + L-methionine in the cytoplasm. Hydrolysis of Glycyl-L-methionine (EC 3.4.11.23), encoded by HN6_RS06735 or HN6_RS05770. MetaNetX MNXR63965.
- Glycyl-L-asparagine + H2O <=> L-asparagine + Glycine in the cytoplasm. Hydrolysis of Glycyl-L-asparagine (EC 3.4.11.23), encoded by HN6_RS06735 or HN6_RS05770. MetaNetX MNXR63971.
- Glycyl-L-aspartate + H2O <=> L-aspartate + Glycine in the cytoplasm. Hydrolysis of Glycyl-L-aspartate (EC 3.4.11.23), encoded by HN6_RS06735 or HN6_RS05770. MetaNetX MNXR63975.
- Glycyl-L-glutamine + H2O <=> L-glutamine + Glycine in the cytoplasm. Hydrolysis of Glycyl-L-glutamine (EC 3.4.11.23), encoded by HN6_RS06735 or HN6_RS05770. MetaNetX MNXR63972.
- Glycyl-L-glutamate + H2O <=> L-glutamate + Glycine in the cytoplasm. Hydrolysis of Glycyl-L-glutamate (EC 3.4.11.23), encoded by HN6_RS06735 or HN6_RS05770. MetaNetX MNXR63973.
- Glycylleucine + H2O <=> Glycine + L-leucine in the cytoplasm. Hydrolysis of Glycylleucine (EC 3.4.11.2), encoded by HN6_RS06735 or HN6_RS05770. MetaNetX MNXR100349.
- Glycylphenylalanine + H2O <=> Glycine + L-phenylalanine in the cytoplasm. Hydrolysis of Glycylphenylalanine (EC 3.4.11.2), encoded by HN6_RS06735 or HN6_RS05770. MetaNetX MNXR100357.
- Glycylproline + H2O <=> Glycine + L-proline in the cytoplasm. Hydrolysis of Prolylglycine (EC 3.4.13.18), encoded by HN6_RS06735 or HN6_RS05770. MetaNetX MNXR100360.
- Glycyl-L-tyrosine + H2O <=> Glycine + L-tyrosine in the cytoplasm. Hydrolysis of Glycyl-L-tyrosine (EC 3.4.11.23), encoded by HN6_RS06735 or HN6_RS05770. MetaNetX MNXR29607.
- Gly-Cys + H2O => L-cysteine + Glycine in the cytoplasm. Gly-Cys aminopeptidase, encoded by HN6_RS06735 or HN6_RS05770. MetaNetX MNXR29604.

Subsystem: Peptide metabolism